# Cardiolipin Biosynthesis CL(18:2(9Z,12Z)/18:2(9Z,12Z)/22:5(4Z,7Z,10Z,13Z,16Z)/22:5(4Z,7Z,10Z,13Z,16Z)) (SMP0094900, PW095921)

Organism: Rattus norvegicus
Category: Metabolic

## Summary
Cardiolipin (CL) is an important component of the inner mitochondrial membrane where it constitutes about 20% of the total lipid composition. It is essential for the optimal function of numerous enzymes that are involved in mitochondrial energy metabolism (Wikipedia). Cardiolipin biosynthesis occurs mainly in the mitochondria, but there also exists an alternative synthesis route for CDP-diacylglycerol that takes place in the endoplasmic reticulum. This second route may supplement this pathway. All membrane-localized enzymes are coloured dark green in the image. First, dihydroxyacetone phosphate (or glycerone phosphate) from glycolysis is used by the cytosolic enzyme glycerol-3-phosphate dehydrogenase [NAD(+)] to synthesize sn-glycerol 3-phosphate. Second, the mitochondrial outer membrane enzyme glycerol-3-phosphate acyltransferase esterifies an acyl-group to the sn-1 position of sn-glycerol 3-phosphate to form 1-acyl-sn-glycerol 3-phosphate (lysophosphatidic acid or LPA). Third, the enzyme 1-acyl-sn-glycerol-3-phosphate acyltransferase converts LPA into phosphatidic acid (PA or 1,2-diacyl-sn-glycerol 3-phosphate) by esterifying an acyl-group to the sn-2 position of the glycerol backbone. PA is then transferred to the inner mitochondrial membrane to continue cardiolipin synthesis. Fourth, magnesium-dependent phosphatidate cytidylyltransferase catalyzes the conversion of PA into CDP-diacylglycerol. Fifth, CDP-diacylglycerol--glycerol-3-phosphate 3-phosphatidyltransferase synthesizes phosphatidylglycerophosphate (PGP). Sixth, phosphatidylglycerophosphatase and protein-tyrosine phosphatase dephosphorylates PGP to form phosphatidylglycerol (PG). Last, cardiolipin synthase catalyzes the synthesis of cardiolipin by transferring a phosphatidyl group from a second CDP-diacylglycerol to PG. It requires a divalent metal cation cofactor.

## Proteins
Phosphatidate cytidylyltransferase (Cds2, G3V8W2); Phosphatidylglycerophosphatase and protein-tyrosine phosphatase 1 (Ptpmt1, G3V7B6); CDP-diacylglycerol--glycerol-3-phosphate 3-phosphatidyltransferase (Pgs1, D4A5W8); Cardiolipin synthase (CMP-forming) (Crls1, Q5U2V5); Glycerol-3-phosphate dehydrogenase [NAD(+)] (Gpd1l, D3ZAP9); Glycerol-3-phosphate acyltransferase 2, mitochondrial (Gpat2, D3ZI76); 1-acylglycerol-3-phosphate O-acyltransferase 1

## Metabolites
CDP-DG(18:2(9Z,12Z)/18:2(9Z,12Z)); CDP-DG(22:5(4Z,7Z,10Z,13Z,16Z)/22:5(4Z,7Z,10Z,13Z,16Z)); CL(18:2(9Z,12Z)/18:2(9Z,12Z)/22:5(4Z,7Z,10Z,13Z,16Z)/22:5(4Z,7Z,10Z,13Z,16Z)); Coenzyme A; Cytidine monophosphate; Cytidine triphosphate; Dihydroxyacetone phosphate; Glycerol 3-phosphate; Hydrogen Ion; LPA(18:2(9Z,12Z)/0:0); Linoleoyl-CoA; NAD; NADH; PA(18:2(9Z,12Z)/18:2(9Z,12Z)); PG(18:2(9Z,12Z)/18:2(9Z,12Z)); PGP(18:2(9Z,12Z)/18:2(9Z,12Z)); Phosphate; Pyrophosphate; Water

## Reactions and transport
1. NADH + Dihydroxyacetone phosphate + Hydrogen Ion => NAD + Glycerol 3-phosphate; enzyme: Glycerol-3-phosphate dehydrogenase [NAD(+)], cytoplasmic (Gpd1l)
2. Linoleoyl-CoA + Glycerol 3-phosphate => Coenzyme A + LPA(18:2(9Z,12Z)/0:0); enzyme: Glycerol-3-phosphate acyltransferase 2, mitochondrial (Gpat2)
3. Linoleoyl-CoA + LPA(18:2(9Z,12Z)/0:0) => Coenzyme A + PA(18:2(9Z,12Z)/18:2(9Z,12Z)); enzyme: 1-acylglycerol-3-phosphate O-acyltransferase 1
4. Transport: PA(18:2(9Z,12Z)/18:2(9Z,12Z)) [Mitochondrial Outer Membrane] => PA(18:2(9Z,12Z)/18:2(9Z,12Z)) [Mitochondrial Inner Membrane]
5. Cytidine triphosphate + PA(18:2(9Z,12Z)/18:2(9Z,12Z)) => CDP-DG(18:2(9Z,12Z)/18:2(9Z,12Z)) + Pyrophosphate; enzyme: Phosphatidate cytidylyltransferase (Cds2); EC 2.7.7.41
6. CDP-DG(18:2(9Z,12Z)/18:2(9Z,12Z)) + Glycerol 3-phosphate => Cytidine monophosphate + PGP(18:2(9Z,12Z)/18:2(9Z,12Z)); enzyme: CDP-diacylglycerol--glycerol-3-phosphate 3-phosphatidyltransferase (Pgs1); EC 2.7.8.5
7. Water + PGP(18:2(9Z,12Z)/18:2(9Z,12Z)) => Phosphate + PG(18:2(9Z,12Z)/18:2(9Z,12Z)); enzyme: Phosphatidylglycerophosphatase and protein-tyrosine phosphatase 1 (Ptpmt1)
8. CDP-DG(22:5(4Z,7Z,10Z,13Z,16Z)/22:5(4Z,7Z,10Z,13Z,16Z)) + PG(18:2(9Z,12Z)/18:2(9Z,12Z)) => Cytidine monophosphate + CL(18:2(9Z,12Z)/18:2(9Z,12Z)/22:5(4Z,7Z,10Z,13Z,16Z)/22:5(4Z,7Z,10Z,13Z,16Z)); enzyme: Cardiolipin synthase (CMP-forming) (Crls1)

## Linked pathways
Glycolysis via Dihydroxyacetone phosphate